CDP-6-deoxy-D-gulose biosynthesis in an organism or community that the file does not name
Subsystem of Bl_obeum_A2162 (cumbof/muODE), a genome-scale metabolic model of an organism or community that the file does not name. It holds 5 reactions and 1 gene.

reaction | equation | compartment | EC | gene rule | PMID
alpha-D-Glucose 1-phosphate 1,6-phosphomutase | Glucose-1-phosphate <=> D-glucose-6-phosphate | cytosol | 5.4.2.2 | NZ_DS483518_1_244 | -
D-Ribose 1,5-phosphomutase | Ribose 1-phosphate <=> ribose-5-phosphate | cytosol | 5.4.2.2 | NZ_DS483518_1_244 | -
alpha-D-Hexose 1-phosphate 1,6-phosphomutase | alpha-D-Hexose 1-phosphate <=> alpha-D-Hexose 6-phosphate | cytosol | 5.4.2.2 | NZ_DS483518_1_244 | -
alpha-D-glucose 1,6-phosphomutase | Glucose-1-phosphate <=> beta-D-Glucose 6-phosphate | cytosol | 5.4.2.2 | NZ_DS483518_1_244 | -
D-Ribose 1,5-phosphomutase | Ribose 1-phosphate <=> alpha-D-Ribose 5-phosphate | cytosol | 5.4.2.2 | NZ_DS483518_1_244 | -